A KEGG organism pathway
Organism: Stenotrophomonas aracearum (Prokaryotes > Bacteria > other Gammaproteobacteria > Stenotrophomonas)
Genes are placed on KEGG's reference pathway by orthology. The organism may not use every step.
Only part of this genome's gene assignments is listed here. (part 1 of 2)

## Reaction sequence 1 (genes listed for only part of it)
1. 5-Phospho-alpha-D-ribose 1-diphosphate <=> 1-(5-Phospho-D-ribosyl)-ATP. 1-(5-Phospho-D-ribosyl)-ATP + Diphosphate <=> ATP + 5-Phospho-alpha-D-ribose 1-diphosphate (R01071, EC 2.4.2.17). Catalysed by ATP phosphoribosyltransferase: hisG (PDM28_08250).
2. 1-(5-Phospho-D-ribosyl)-ATP <=> Phosphoribosyl-AMP. 1-(5-Phospho-D-ribosyl)-ATP + H2O <=> Phosphoribosyl-AMP + Diphosphate (R04035, EC 3.6.1.31). Catalysed by phosphoribosyl-AMP cyclohydrolase / phosphoribosyl-ATP pyrophosphohydrolase: hisIE (PDM28_08285).
3. Phosphoribosyl-AMP <=> 5-(5-Phospho-D-ribosylaminoformimino)-1-(5-phosphoribosyl)-imidazole-4-carboxamide. Phosphoribosyl-AMP + H2O <=> 5-(5-Phospho-D-ribosylaminoformimino)-1-(5-phosphoribosyl)-imidazole-4-carboxamide (R04037, EC 3.5.4.19). Catalysed by phosphoribosyl-AMP cyclohydrolase / phosphoribosyl-ATP pyrophosphohydrolase: hisIE.
4. 5-(5-Phospho-D-ribosylaminoformimino)-1-(5-phosphoribosyl)-imidazole-4-carboxamide <=> N-(5'-Phospho-D-1'-ribulosylformimino)-5-amino-1-(5''-phospho-D-ribosyl)-4-imidazolecarboxamide (R04640, EC 5.3.1.16). Catalysed by phosphoribosylformimino-5-aminoimidazole carboxamide ribotide isomerase: hisA (PDM28_08275).
5. N-(5'-Phospho-D-1'-ribulosylformimino)-5-amino-1-(5''-phospho-D-ribosyl)-4-imidazolecarboxamide <=> D-erythro-1-(Imidazol-4-yl)glycerol 3-phosphate. N-(5'-Phospho-D-1'-ribulosylformimino)-5-amino-1-(5''-phospho-D-ribosyl)-4-imidazolecarboxamide + L-Glutamine <=> D-erythro-1-(Imidazol-4-yl)glycerol 3-phosphate + 1-(5'-Phosphoribosyl)-5-amino-4-imidazolecarboxamide + L-Glutamate (R04558, EC 4.3.2.10). Catalysed by imidazole glycerol-phosphate synthase subunit HisF: hisF (PDM28_08280); imidazole glycerol-phosphate synthase subunit HisH: hisH (PDM28_08270).
6. D-erythro-1-(Imidazol-4-yl)glycerol 3-phosphate <=> 3-(Imidazol-4-yl)-2-oxopropyl phosphate. D-erythro-1-(Imidazol-4-yl)glycerol 3-phosphate <=> 3-(Imidazol-4-yl)-2-oxopropyl phosphate + H2O (R03457, EC 4.2.1.19). Catalysed by imidazoleglycerol-phosphate dehydratase / histidinol-phosphatase: hisB (PDM28_08265).
7. 3-(Imidazol-4-yl)-2-oxopropyl phosphate <=> L-Histidinol phosphate. Reaction R03243.
8. L-Histidinol phosphate <=> L-Histidinol. L-Histidinol phosphate + H2O <=> L-Histidinol + Orthophosphate (R03013, EC 3.1.3.15). Catalysed by imidazoleglycerol-phosphate dehydratase / histidinol-phosphatase: hisB.
9. L-Histidinol <=> L-Histidinal. L-Histidinol + NAD+ <=> L-Histidinal + NADH + H+ (R03012, EC 1.1.1.23). Catalysed by histidinol dehydrogenase: hisD (PDM28_08255).
10. L-Histidinal <=> L-Histidine. L-Histidinal + H2O + NAD+ <=> L-Histidine + NADH + H+ (R01163, EC 1.1.1.23). Catalysed by histidinol dehydrogenase: hisD.

## Reaction sequence 2 (genes listed for only part of it)
1. L-Glutamate <=> L-Glutamyl-tRNA(Glu). tRNA(Glu) + L-Glutamate + ATP <=> L-Glutamyl-tRNA(Glu) + Diphosphate + AMP (R05578, EC 6.1.1.17). Catalysed by glutamyl-tRNA synthetase: gltX (PDM28_06155).
2. L-Glutamyl-tRNA(Glu) <=> (S)-4-Amino-5-oxopentanoate. L-Glutamyl-tRNA(Glu) + NADPH + H+ <=> (S)-4-Amino-5-oxopentanoate + tRNA(Glu) + NADP+ (R04109, EC 1.2.1.70). Catalysed by glutamyl-tRNA reductase: hemA (PDM28_03845).
3. (S)-4-Amino-5-oxopentanoate <=> 5-Aminolevulinate. 5-Aminolevulinate <=> (S)-4-Amino-5-oxopentanoate (R02272, EC 5.4.3.8). Catalysed by glutamate-1-semialdehyde 2,1-aminomutase: hemL (PDM28_15390).
4. 5-Aminolevulinate <=> Porphobilinogen. 2 5-Aminolevulinate <=> Porphobilinogen + 2 H2O (R00036, EC 4.2.1.24). Catalysed by porphobilinogen synthase: hemB (PDM28_18220).
5. Porphobilinogen <=> Hydroxymethylbilane. 4 Porphobilinogen + H2O <=> Hydroxymethylbilane + 4 Ammonia (R00084, EC 2.5.1.61). Catalysed by hydroxymethylbilane synthase: hemC (PDM28_16540).
6. Hydroxymethylbilane <=> Uroporphyrinogen III. Reaction R03165.
7. Uroporphyrinogen III <=> Coproporphyrinogen III. Uroporphyrinogen III <=> Coproporphyrinogen III + 4 CO2 (R03197, EC 4.1.1.37). Catalysed by uroporphyrinogen decarboxylase: hemE (PDM28_14225).
8. Coproporphyrinogen III <=> Protoporphyrinogen IX. Coproporphyrinogen III + Oxygen <=> Protoporphyrinogen IX + 2 CO2 + 2 H2O (R03220, EC 1.3.3.3). Catalysed by coproporphyrinogen III oxidase: hemF (PDM28_18690). Alternatively: Coproporphyrinogen III + 2 S-Adenosyl-L-methionine <=> Protoporphyrinogen IX + 2 CO2 + 2 L-Methionine + 2 5'-Deoxyadenosine (R06895, EC 1.3.98.3). Catalysed by oxygen-independent coproporphyrinogen III oxidase: hemN (PDM28_07110).
9. Protoporphyrinogen IX => Protoporphyrin. Reaction R03222 or R09489 or R12605.
10. Protoporphyrin <=> Heme. Protoporphyrin + Fe2+ <=> Heme + 2 H+ (R00310, EC 4.98.1.1). Catalysed by protoporphyrin/coproporphyrin ferrochelatase: hemH (PDM28_18995).

## Reaction sequence 3 (genes listed for only part of it)
1. Pyruvate <=> (S)-2-Acetolactate. Reaction R00226.
2. (S)-2-Acetolactate <=> 3-Hydroxy-3-methyl-2-oxobutanoic acid (R05071, EC 1.1.1.86). Catalysed by ketol-acid reductoisomerase: ilvC (PDM28_15570).
3. 3-Hydroxy-3-methyl-2-oxobutanoic acid <=> (R)-2,3-Dihydroxy-3-methylbutanoate. (R)-2,3-Dihydroxy-3-methylbutanoate + NADP+ <=> 3-Hydroxy-3-methyl-2-oxobutanoic acid + NADPH + H+ (R04440, EC 1.1.1.86). Catalysed by ketol-acid reductoisomerase: ilvC.
  Alternative to steps 2-3: (S)-2-Acetolactate => (R)-2,3-Dihydroxy-3-methylbutanoate. (R)-2,3-Dihydroxy-3-methylbutanoate + NADP+ <=> (S)-2-Acetolactate + NADPH + H+ (R04439, EC 1.1.1.86). Catalysed by ketol-acid reductoisomerase: ilvC.
4. (R)-2,3-Dihydroxy-3-methylbutanoate <=> 3-Methyl-2-oxobutanoic acid. (R)-2,3-Dihydroxy-3-methylbutanoate <=> 3-Methyl-2-oxobutanoic acid + H2O (R04441, EC 4.2.1.9). Catalysed by dihydroxy-acid dehydratase: ilvD (PDM28_18185).
5. 3-Methyl-2-oxobutanoic acid <=> L-Valine. L-Valine + 2-Oxoglutarate <=> 3-Methyl-2-oxobutanoic acid + L-Glutamate (R01214, EC 2.6.1.42). Catalysed by branched-chain amino acid aminotransferase: PDM28_03795.
6. New starting compound: 2-Oxobutanoate <=> (S)-2-Aceto-2-hydroxybutanoate. Reaction R08648.
7. (S)-2-Aceto-2-hydroxybutanoate <=> (R)-3-Hydroxy-3-methyl-2-oxopentanoate (R05069, EC 1.1.1.86). Catalysed by ketol-acid reductoisomerase: ilvC.
8. (R)-3-Hydroxy-3-methyl-2-oxopentanoate <=> (R)-2,3-Dihydroxy-3-methylpentanoate. (R)-2,3-Dihydroxy-3-methylpentanoate + NADP+ <=> (R)-3-Hydroxy-3-methyl-2-oxopentanoate + NADPH + H+ (R05068, EC 1.1.1.86). Catalysed by ketol-acid reductoisomerase: ilvC.
9. (R)-2,3-Dihydroxy-3-methylpentanoate <=> (S)-3-Methyl-2-oxopentanoic acid. (R)-2,3-Dihydroxy-3-methylpentanoate <=> (S)-3-Methyl-2-oxopentanoic acid + H2O (R05070, EC 4.2.1.9). Catalysed by dihydroxy-acid dehydratase: ilvD.
10. (S)-3-Methyl-2-oxopentanoic acid <=> L-Isoleucine. L-Isoleucine + 2-Oxoglutarate <=> (S)-3-Methyl-2-oxopentanoic acid + L-Glutamate (R02199, EC 2.6.1.42). Catalysed by branched-chain amino acid aminotransferase: PDM28_03795.

## Reaction sequence 4 (genes listed for only part of it)
1. Phosphoenolpyruvate + D-Erythrose 4-phosphate <=> 2-Dehydro-3-deoxy-D-arabino-heptonate 7-phosphate. Phosphoenolpyruvate + D-Erythrose 4-phosphate + H2O <=> 2-Dehydro-3-deoxy-D-arabino-heptonate 7-phosphate + Orthophosphate (R01826, EC 2.5.1.54). Catalysed by 3-deoxy-7-phosphoheptulonate synthase: PDM28_04125.
2. 2-Dehydro-3-deoxy-D-arabino-heptonate 7-phosphate <=> 3-Dehydroquinate. 2-Dehydro-3-deoxy-D-arabino-heptonate 7-phosphate <=> 3-Dehydroquinate + Orthophosphate (R03083, EC 4.2.3.4). Catalysed by 3-dehydroquinate synthase: aroB (PDM28_14215).
3. 3-Dehydroquinate <=> 3-Dehydroshikimate. 3-Dehydroquinate <=> 3-Dehydroshikimate + H2O (R03084, EC 4.2.1.10). Catalysed by 3-dehydroquinate dehydratase II: aroQ (PDM28_17160).
4. 3-Dehydroshikimate <=> Shikimate. Shikimate + NADP+ <=> 3-Dehydroshikimate + NADPH + H+ (R02413, EC 1.1.1.25). Catalysed by shikimate dehydrogenase: aroE (PDM28_18205).
5. Shikimate <=> Shikimate 3-phosphate. Reaction R02412.
6. Shikimate 3-phosphate <=> 5-O-(1-Carboxyvinyl)-3-phosphoshikimate. Phosphoenolpyruvate + Shikimate 3-phosphate <=> Orthophosphate + 5-O-(1-Carboxyvinyl)-3-phosphoshikimate (R03460, EC 2.5.1.19). Catalysed by 3-phosphoshikimate 1-carboxyvinyltransferase: aroA (PDM28_11665).
7. 5-O-(1-Carboxyvinyl)-3-phosphoshikimate <=> Chorismate. 5-O-(1-Carboxyvinyl)-3-phosphoshikimate <=> Chorismate + Orthophosphate (R01714, EC 4.2.3.5). Catalysed by chorismate synthase: aroC (PDM28_13260).

## Reaction sequence 5 (genes listed for only part of it)
1. GTP <=> 2,5-Diamino-6-(5-phospho-D-ribosylamino)pyrimidin-4(3H)-one. GTP + 4 H2O <=> Formate + 2,5-Diamino-6-(5-phospho-D-ribosylamino)pyrimidin-4(3H)-one + 2 Orthophosphate (R00425, EC 3.5.4.25). Catalysed by GTP cyclohydrolase II: ribA (PDM28_16830); 3,4-dihydroxy 2-butanone 4-phosphate synthase / GTP cyclohydrolase II: ribB (PDM28_03265).
2. 2,5-Diamino-6-(5-phospho-D-ribosylamino)pyrimidin-4(3H)-one <=> 5-Amino-6-(5'-phosphoribosylamino)uracil. 2,5-Diamino-6-(5-phospho-D-ribosylamino)pyrimidin-4(3H)-one + H2O <=> 5-Amino-6-(5'-phosphoribosylamino)uracil + Ammonia (R03459, EC 3.5.4.26). Catalysed by diaminohydroxyphosphoribosylaminopyrimidine deaminase / 5-amino-6-(5-phosphoribosylamino)uracil reductase: ribD (PDM28_03240).
3. 5-Amino-6-(5'-phosphoribosylamino)uracil <=> 5-Amino-6-(5'-phospho-D-ribitylamino)uracil. 5-Amino-6-(5'-phospho-D-ribitylamino)uracil + NADP+ <=> 5-Amino-6-(5'-phosphoribosylamino)uracil + NADPH + H+ (R03458, EC 1.1.1.193). Catalysed by diaminohydroxyphosphoribosylaminopyrimidine deaminase / 5-amino-6-(5-phosphoribosylamino)uracil reductase: ribD.
4. 5-Amino-6-(5'-phospho-D-ribitylamino)uracil <=> 5-Amino-6-(1-D-ribitylamino)uracil. Reaction R07280.
5. New starting compound: D-Ribulose 5-phosphate <=> L-3,4-Dihydroxybutan-2-one 4-phosphate. D-Ribulose 5-phosphate <=> L-3,4-Dihydroxybutan-2-one 4-phosphate + Formate (R07281, EC 4.1.99.12). Catalysed by 3,4-dihydroxy 2-butanone 4-phosphate synthase / GTP cyclohydrolase II: ribB.
6. 5-Amino-6-(1-D-ribitylamino)uracil + L-3,4-Dihydroxybutan-2-one 4-phosphate <=> 6,7-Dimethyl-8-(D-ribityl)lumazine. 5-Amino-6-(1-D-ribitylamino)uracil + L-3,4-Dihydroxybutan-2-one 4-phosphate <=> 6,7-Dimethyl-8-(D-ribityl)lumazine + 2 H2O + Orthophosphate (R04457, EC 2.5.1.78). Catalysed by 6,7-dimethyl-8-ribityllumazine synthase: ribH (PDM28_03270).
7. 6,7-Dimethyl-8-(D-ribityl)lumazine <=> Riboflavin. Reaction R00066.
8. Riboflavin <=> FMN. Reaction R00549.
9. FMN <=> FAD. Reaction R00161.

## Reaction sequence 6 (genes listed for only part of it)
1. Acetyl-CoA + Oxaloacetate <=> Citrate. Citrate + CoA <=> Acetyl-CoA + H2O + Oxaloacetate (R00351, EC 2.3.3.1, 2.3.3.5). Catalysed by citrate synthase: PDM28_15250; 2-methylcitrate synthase: prpC (PDM28_14175).
2. Citrate <=> cis-Aconitate. Citrate <=> cis-Aconitate + H2O (R01325, EC 4.2.1.3). Catalysed by aconitate hydratase 2 / 2-methylisocitrate dehydratase: acnB (PDM28_08530); aconitate hydratase A / 2-methylisocitrate dehydratase: acnA (PDM28_08515).
3. cis-Aconitate <=> Isocitrate. Isocitrate <=> cis-Aconitate + H2O (R01900, EC 4.2.1.3). Catalysed by aconitate hydratase 2 / 2-methylisocitrate dehydratase: acnB; aconitate hydratase A / 2-methylisocitrate dehydratase: acnA.
4. Isocitrate <=> Glyoxylate. Isocitrate <=> Succinate + Glyoxylate (R00479, EC 4.1.3.1). Catalysed by isocitrate/methylisocitrate lyase: aceA (PDM28_01320).
5. Acetyl-CoA + Glyoxylate <=> (S)-Malate. (S)-Malate + CoA <=> Acetyl-CoA + H2O + Glyoxylate (R00472, EC 2.3.3.9). Catalysed by malate synthase: aceB (PDM28_01315).
6. (S)-Malate <=> Oxaloacetate. Reaction R00342.

## Reaction sequence 7
1. L-Valine <=> 3-Methyl-2-oxobutanoic acid. Reaction R01214 (PDM28_03795), as in step 5 of reaction sequence 3.
2. 3-Methyl-2-oxobutanoic acid <=> 2-Dehydropantoate. 5,10-Methylenetetrahydrofolate + 3-Methyl-2-oxobutanoic acid + H2O <=> Tetrahydrofolate + 2-Dehydropantoate (R01226, EC 2.1.2.11). Catalysed by 3-methyl-2-oxobutanoate hydroxymethyltransferase: panB (PDM28_07440).
3. 2-Dehydropantoate <=> (R)-Pantoate. (R)-Pantoate + NADP+ <=> 2-Dehydropantoate + NADPH + H+ (R02472, EC 1.1.1.169). Catalysed by 2-dehydropantoate 2-reductase: panE (PDM28_18465).
4. New starting compound: L-Aspartate <=> beta-Alanine. L-Aspartate <=> beta-Alanine + CO2 (R00489, EC 4.1.1.11). Catalysed by aspartate 1-decarboxylase: PDM28_07450.
5. (R)-Pantoate + beta-Alanine <=> Pantothenate. ATP + (R)-Pantoate + beta-Alanine <=> AMP + Diphosphate + Pantothenate (R02473, EC 6.3.2.1). Catalysed by pantoate--beta-alanine ligase: panC (PDM28_07445).

## Reaction sequence 8 (genes listed for only part of it)
1. Chorismate <=> Anthranilate. Chorismate + Ammonia <=> Anthranilate + Pyruvate + H2O (R00985, EC 4.1.3.27). Catalysed by anthranilate synthase component I: trpE (PDM28_17535); anthranilate synthase component II: PDM28_17530. Alternatively: Chorismate + L-Glutamine <=> Anthranilate + Pyruvate + L-Glutamate (R00986, EC 4.1.3.27). Catalysed by anthranilate synthase component I: trpE; anthranilate synthase component II: PDM28_17530.
2. Anthranilate <=> N-(5-Phospho-D-ribosyl)anthranilate. Reaction R01073.
3. N-(5-Phospho-D-ribosyl)anthranilate <=> 1-(2-Carboxyphenylamino)-1-deoxy-D-ribulose 5-phosphate. Reaction R03509.
4. 1-(2-Carboxyphenylamino)-1-deoxy-D-ribulose 5-phosphate <=> Indoleglycerol phosphate. 1-(2-Carboxyphenylamino)-1-deoxy-D-ribulose 5-phosphate <=> Indoleglycerol phosphate + CO2 + H2O (R03508, EC 4.1.1.48). Catalysed by indole-3-glycerol phosphate synthase: trpC (PDM28_17520).
5. Indoleglycerol phosphate <=> L-Tryptophan. L-Serine + Indoleglycerol phosphate <=> L-Tryptophan + D-Glyceraldehyde 3-phosphate + H2O (R02722, EC 4.2.1.20). Catalysed by tryptophan synthase alpha chain: trpA (PDM28_13215).

## Reaction sequence 9
1. D-Glucose 1-phosphate <=> dTDP-glucose. dTTP + D-Glucose 1-phosphate <=> Diphosphate + dTDP-glucose (R02328, EC 2.7.7.24). Catalysed by glucose-1-phosphate thymidylyltransferase: rfbA (PDM28_02925).
2. dTDP-glucose <=> dTDP-4-oxo-6-deoxy-D-glucose. dTDP-glucose <=> dTDP-4-oxo-6-deoxy-D-glucose + H2O (R06513, EC 4.2.1.46). Catalysed by dTDP-glucose 4,6-dehydratase: rfbB (PDM28_02920).
3. dTDP-4-oxo-6-deoxy-D-glucose <=> dTDP-4-dehydro-beta-L-rhamnose (R06514, EC 5.1.3.13). Catalysed by dTDP-4-dehydrorhamnose 3,5-epimerase: rfbC (PDM28_02930).
4. dTDP-4-dehydro-beta-L-rhamnose <=> dTDP-L-rhamnose. dTDP-L-rhamnose + NADP+ <=> dTDP-4-dehydro-beta-L-rhamnose + NADPH + H+ (R02777, EC 1.1.1.133). Catalysed by dTDP-4-dehydrorhamnose reductase: rfbD (PDM28_02935).

## Reaction sequence 10 (genes listed for only part of it)
1. 3-Methyl-2-oxobutanoic acid + Acetyl-CoA <=> alpha-Isopropylmalate. Reaction R01213.
2. alpha-Isopropylmalate <=> (2R,3S)-3-Isopropylmalate. alpha-Isopropylmalate <=> 2-Isopropylmaleate + H2O (R03968, EC 4.2.1.33). Catalysed by 3-isopropylmalate/(R)-2-methylmalate dehydratase large subunit: leuC (PDM28_15600); 3-isopropylmalate/(R)-2-methylmalate dehydratase small subunit: leuD (PDM28_15605). Then: (2R,3S)-3-Isopropylmalate <=> 2-Isopropylmaleate + H2O (R04001, EC 4.2.1.33). Catalysed by 3-isopropylmalate/(R)-2-methylmalate dehydratase large subunit: leuC; 3-isopropylmalate/(R)-2-methylmalate dehydratase small subunit: leuD.
3. (2R,3S)-3-Isopropylmalate => 4-Methyl-2-oxopentanoate. (2R,3S)-3-Isopropylmalate + NAD+ <=> (2S)-2-Isopropyl-3-oxosuccinate + NADH + H+ (R04426, EC 1.1.1.85). Catalysed by 3-isopropylmalate dehydrogenase: leuB (PDM28_15610). Then: 4-Methyl-2-oxopentanoate + CO2 <=> (2S)-2-Isopropyl-3-oxosuccinate (R01652). Non-enzymatic.

## Reaction sequence 11 (genes listed for only part of it)
1. Chorismate <=> Prephenate (R01715, EC 5.4.99.5). Catalysed by chorismate mutase / prephenate dehydratase: pheA (PDM28_11670).
2. Prephenate <=> Phenylpyruvate. Prephenate <=> Phenylpyruvate + H2O + CO2 (R01373, EC 4.2.1.51). Catalysed by chorismate mutase / prephenate dehydratase: pheA.
3. Phenylpyruvate <=> L-Phenylalanine. Reaction R00694.

## Reaction sequence 12 (genes listed for only part of it)
1. D-Glyceraldehyde 3-phosphate + Pyruvate <=> 1-Deoxy-D-xylulose 5-phosphate. Pyruvate + D-Glyceraldehyde 3-phosphate <=> 1-Deoxy-D-xylulose 5-phosphate + CO2 (R05636, EC 2.2.1.7). Catalysed by 1-deoxy-D-xylulose-5-phosphate synthase: dxs (PDM28_12890).
2. 1-Deoxy-D-xylulose 5-phosphate <=> 2-C-Methyl-D-erythritol 4-phosphate. 2-C-Methyl-D-erythritol 4-phosphate + NADP+ <=> 1-Deoxy-D-xylulose 5-phosphate + NADPH + H+ (R05688, EC 1.1.1.267). Catalysed by 1-deoxy-D-xylulose-5-phosphate reductoisomerase: dxr (PDM28_06390).
3. 2-C-Methyl-D-erythritol 4-phosphate <=> 4-(Cytidine 5'-diphospho)-2-C-methyl-D-erythritol. 2-C-Methyl-D-erythritol 4-phosphate + CTP <=> 4-(Cytidine 5'-diphospho)-2-C-methyl-D-erythritol + Diphosphate (R05633, EC 2.7.7.60). Catalysed by 2-C-methyl-D-erythritol 4-phosphate cytidylyltransferase: ispD (PDM28_07220).
4. 4-(Cytidine 5'-diphospho)-2-C-methyl-D-erythritol <=> 2-Phospho-4-(cytidine 5'-diphospho)-2-C-methyl-D-erythritol. 4-(Cytidine 5'-diphospho)-2-C-methyl-D-erythritol + ATP <=> 2-Phospho-4-(cytidine 5'-diphospho)-2-C-methyl-D-erythritol + ADP (R05634, EC 2.7.1.148). Catalysed by 4-diphosphocytidyl-2-C-methyl-D-erythritol kinase: ispE (PDM28_03860).
5. 2-Phospho-4-(cytidine 5'-diphospho)-2-C-methyl-D-erythritol <=> 2-C-Methyl-D-erythritol 2,4-cyclodiphosphate. 2-Phospho-4-(cytidine 5'-diphospho)-2-C-methyl-D-erythritol <=> 2-C-Methyl-D-erythritol 2,4-cyclodiphosphate + CMP (R05637, EC 4.6.1.12). Catalysed by 2-C-methyl-D-erythritol 2,4-cyclodiphosphate synthase: ispF (PDM28_07225).
6. 2-C-Methyl-D-erythritol 2,4-cyclodiphosphate <=> 1-Hydroxy-2-methyl-2-butenyl 4-diphosphate. 2-C-Methyl-D-erythritol 2,4-cyclodiphosphate + 2 Reduced ferredoxin <=> 1-Hydroxy-2-methyl-2-butenyl 4-diphosphate + H2O + 2 Oxidized ferredoxin (R08689, EC 1.17.7.1). Catalysed by (E)-4-hydroxy-3-methylbut-2-enyl-diphosphate synthase: ispG (PDM28_07470). Alternatively: 1-Hydroxy-2-methyl-2-butenyl 4-diphosphate + H2O + Oxidized flavodoxin <=> 2-C-Methyl-D-erythritol 2,4-cyclodiphosphate + Reduced flavodoxin (R10859, EC 1.17.7.3). Catalysed by (E)-4-hydroxy-3-methylbut-2-enyl-diphosphate synthase: ispG.
7. 1-Hydroxy-2-methyl-2-butenyl 4-diphosphate <=> Isopentenyl diphosphate. 1-Hydroxy-2-methyl-2-butenyl 4-diphosphate + 2 Reduced ferredoxin + 2 H+ <=> Isopentenyl diphosphate + 2 Oxidized ferredoxin + H2O (R05884, EC 1.17.7.4). Catalysed by 4-hydroxy-3-methylbut-2-en-1-yl diphosphate reductase: ispH (PDM28_05875).
8. Isopentenyl diphosphate <=> Dimethylallyl diphosphate. Reaction R01123.

## Reaction sequence 13 (genes listed for only part of it)
1. Chorismate <=> 4-Hydroxybenzoate. Reaction R01302.
2. 4-Hydroxybenzoate + all-trans-Polyprenyl diphosphate <=> 4-Hydroxy-3-polyprenylbenzoate. all-trans-Polyprenyl diphosphate + 4-Hydroxybenzoate <=> 4-Hydroxy-3-polyprenylbenzoate + Diphosphate (R05000, EC 2.5.1.39). Catalysed by 4-hydroxybenzoate polyprenyltransferase: ubiA (PDM28_18030).
3. 4-Hydroxy-3-polyprenylbenzoate <=> 2-Polyprenylphenol. Reaction R04985.
4. 2-Polyprenylphenol <=> 2-Polyprenyl-6-hydroxyphenol. Reaction R08768.
5. 2-Polyprenyl-6-hydroxyphenol <=> 2-Polyprenyl-6-methoxyphenol. 2-Polyprenyl-6-hydroxyphenol + S-Adenosyl-L-methionine <=> 2-Polyprenyl-6-methoxyphenol + S-Adenosyl-L-homocysteine (R08769, EC 2.1.1.222). Catalysed by 2-polyprenyl-6-hydroxyphenyl methylase / 3-demethylubiquinone-9 3-methyltransferase: ubiG (PDM28_12670).
6. 2-Polyprenyl-6-methoxyphenol <=> 2-Methoxy-6-all-trans-polyprenyl-1,4-benzoquinol. 2-Polyprenyl-6-methoxyphenol + Oxygen <=> 2-Methoxy-6-all-trans-polyprenyl-1,4-benzoquinol + H2O (R12658, EC 1.14.13.-). Catalysed by 2-octaprenyl-6-methoxyphenol hydroxylase: ubiH (PDM28_03650).
7. 2-Methoxy-6-all-trans-polyprenyl-1,4-benzoquinol <=> 5-Methoxy-2-methyl-3-(all-trans-polyprenyl)benzene-1,4-diol. S-Adenosyl-L-methionine + 2-Methoxy-6-all-trans-polyprenyl-1,4-benzoquinol <=> S-Adenosyl-L-homocysteine + 5-Methoxy-2-methyl-3-(all-trans-polyprenyl)benzene-1,4-diol (R09737, EC 2.1.1.201). Catalysed by demethylmenaquinone methyltransferase / 2-methoxy-6-polyprenyl-1,4-benzoquinol methylase: ubiE (PDM28_16220).
8. 5-Methoxy-2-methyl-3-(all-trans-polyprenyl)benzene-1,4-diol <=> 3-Demethylubiquinol. 5-Methoxy-2-methyl-3-(all-trans-polyprenyl)benzene-1,4-diol + Reduced acceptor + Oxygen <=> 3-Demethylubiquinol + Acceptor + H2O (R12067, EC 1.14.99.60). Catalysed by 3-demethoxyubiquinol 3-hydroxylase: coq7 (PDM28_17490).
9. 3-Demethylubiquinol <=> Ubiquinol. S-Adenosyl-L-methionine + 3-Demethylubiquinol <=> S-Adenosyl-L-homocysteine + Ubiquinol (R12657, EC 2.1.1.64). Catalysed by 2-polyprenyl-6-hydroxyphenyl methylase / 3-demethylubiquinone-9 3-methyltransferase: ubiG.

## Reaction sequence 14 (genes listed for only part of it)
1. L-Aspartate <=> 4-Phospho-L-aspartate. ATP + L-Aspartate <=> ADP + 4-Phospho-L-aspartate (R00480, EC 2.7.2.4). Catalysed by bifunctional aspartokinase / homoserine dehydrogenase 1: thrA (PDM28_08220).
2. 4-Phospho-L-aspartate <=> L-Aspartate 4-semialdehyde. Reaction R02291.
3. L-Aspartate 4-semialdehyde <=> L-Homoserine. L-Homoserine + NAD+ <=> L-Aspartate 4-semialdehyde + NADH + H+ (R01773, EC 1.1.1.3). Catalysed by bifunctional aspartokinase / homoserine dehydrogenase 1: thrA. Alternatively: L-Homoserine + NADP+ <=> L-Aspartate 4-semialdehyde + NADPH + H+ (R01775, EC 1.1.1.3). Catalysed by bifunctional aspartokinase / homoserine dehydrogenase 1: thrA.
4. L-Homoserine <=> O-Phospho-L-homoserine. ATP + L-Homoserine <=> ADP + O-Phospho-L-homoserine (R01771, EC 2.7.1.39). Catalysed by homoserine kinase: PDM28_08225.
5. O-Phospho-L-homoserine <=> L-Threonine. O-Phospho-L-homoserine + H2O <=> L-Threonine + Orthophosphate (R01466, EC 4.2.3.1). Catalysed by threonine synthase: thrC (PDM28_08230).

## Reaction sequence 15 (genes listed for only part of it)
1. D-Glucose 1-phosphate <=> ADP-glucose. Reaction R00948.
2. ADP-glucose <=> Amylose. ADP-glucose + Amylose <=> ADP + Amylose (R02421, EC 2.4.1.21). Catalysed by starch synthase: glgA (PDM28_10405).
3. Amylose <=> Starch (R02110, EC 2.4.1.18). Catalysed by 1,4-alpha-glucan branching enzyme: glgB (PDM28_10400).
4. Starch <=> Maltodextrin. Starch + n H2O <=> (n+1) Maltodextrin (R11261, EC 3.2.1.68). Catalysed by isoamylase: glgX (PDM28_10375).
5. Maltodextrin <=> 1-alpha-D-[(1->4)-alpha-D-Glucosyl](n-1)-alpha-D-glucopyranoside (R01824, EC 5.4.99.15). Catalysed by (1->4)-alpha-D-glucan 1-alpha-D-glucosylmutase: treY (PDM28_10385).
6. 1-alpha-D-[(1->4)-alpha-D-Glucosyl](n-1)-alpha-D-glucopyranoside <=> alpha,alpha-Trehalose. 1-alpha-D-[(1->4)-alpha-D-Glucosyl](n-1)-alpha-D-glucopyranoside + H2O <=> alpha,alpha-Trehalose + Maltodextrin (R11256, EC 3.2.1.141). Catalysed by maltooligosyltrehalose trehalohydrolase: treZ (PDM28_10395).

## Further reactions
  2-Phosphoglycolate <=> Glycolate. 2-Phosphoglycolate + H2O <=> Glycolate + Orthophosphate (R01334, EC 3.1.3.18). Catalysed by phosphoglycolate phosphatase: gph (PDM28_02700).
  Hydrogen peroxide <=> Oxygen. 2 Hydrogen peroxide <=> Oxygen + 2 H2O (R00009, EC 1.11.1.6). Catalysed by catalase: PDM28_01745, PDM28_14070.
  Glycine <=> L-Serine. 5,10-Methylenetetrahydrofolate + Glycine + H2O <=> Tetrahydrofolate + L-Serine (R00945, EC 2.1.2.1). Catalysed by glycine hydroxymethyltransferase: PDM28_03230.
  Glycine <=> Ammonia. Glycine + Tetrahydrofolate + NAD+ <=> 5,10-Methylenetetrahydrofolate + Ammonia + CO2 + NADH + H+ (R01221, EC 1.4.1.27). Catalysed by glycine cleavage system P protein (glycine dehydrogenase): gcvP (PDM28_14045); dihydrolipoyl dehydrogenase: lpdA (PDM28_09370), lpdA (PDM28_12140), lpdA (PDM28_16485); glycine cleavage system T protein (aminomethyltransferase): gcvT (PDM28_14400); glycine cleavage system H protein: gcvH (PDM28_14395).
  Demethylmenaquinol <=> Menaquinol. Demethylmenaquinol + S-Adenosyl-L-methionine <=> Menaquinol + S-Adenosyl-L-homocysteine (R09736, EC 2.1.1.163). Catalysed by demethylmenaquinone methyltransferase / 2-methoxy-6-polyprenyl-1,4-benzoquinol methylase: ubiE.
  D-Mannose 6-phosphate <=> D-Mannose 1-phosphate (R01818, EC 5.4.2.8). Catalysed by phosphomannomutase / phosphoglucomutase: PDM28_01885.
  Anthraniloyl-CoA <=> 2-Methylquinolin-4-ol. Anthraniloyl-CoA + 2 Malonyl-CoA <=> 2-Methylquinolin-4-ol + 3 CO2 + 3 CoA (R12049, EC 2.3.1.-). Catalysed by acyl carrier protein: PDM28_18640.
  Indoleglycerol phosphate <=> Indole. Indoleglycerol phosphate <=> Indole + D-Glyceraldehyde 3-phosphate (R02340, EC 4.2.1.20). Catalysed by tryptophan synthase alpha chain: trpA.
  L-Methionine <=> S-Adenosyl-L-methionine. Orthophosphate + Diphosphate + S-Adenosyl-L-methionine <=> ATP + L-Methionine + H2O (R00177, EC 2.5.1.6). Catalysed by S-adenosylmethionine synthetase: metK (PDM28_03460).
  (2S,4S)-4-Hydroxy-2,3,4,5-tetrahydrodipicolinate <=> 2,3,4,5-Tetrahydrodipicolinate. 2,3,4,5-Tetrahydrodipicolinate + NAD+ + H2O <=> (2S,4S)-4-Hydroxy-2,3,4,5-tetrahydrodipicolinate + NADH + H+ (R04198, EC 1.17.1.8). Catalysed by 4-hydroxy-tetrahydrodipicolinate reductase: dapB (PDM28_08440).
  (2S,4S)-4-Hydroxy-2,3,4,5-tetrahydrodipicolinate <=> 2,3,4,5-Tetrahydrodipicolinate. 2,3,4,5-Tetrahydrodipicolinate + NADP+ + H2O <=> (2S,4S)-4-Hydroxy-2,3,4,5-tetrahydrodipicolinate + NADPH + H+ (R04199, EC 1.17.1.8). Catalysed by 4-hydroxy-tetrahydrodipicolinate reductase: dapB.
  LL-2,6-Diaminoheptanedioate <=> meso-2,6-Diaminoheptanedioate (R02735, EC 5.1.1.7). Catalysed by diaminopimelate epimerase: dapF (PDM28_16280).
  L-Glutamine <=> Carbamoyl phosphate. 2 ATP + L-Glutamine + HCO3- + H2O <=> 2 ADP + Orthophosphate + L-Glutamate + Carbamoyl phosphate (R00575, EC 6.3.5.5). Catalysed by carbamoyl-phosphate synthase large subunit: carB (PDM28_08450); carbamoyl-phosphate synthase small subunit: carA (PDM28_08445).
  N-(L-Arginino)succinate <=> L-Arginine. N-(L-Arginino)succinate <=> Fumarate + L-Arginine (R01086, EC 4.3.2.1). Catalysed by argininosuccinate lyase: argH (PDM28_12590).
  L-Arogenate <=> L-Phenylalanine. L-Arogenate <=> L-Phenylalanine + H2O + CO2 (R00691, EC 4.2.1.51). Catalysed by chorismate mutase / prephenate dehydratase: pheA.
  L-Histidine => Hercynine. L-Histidine + 3 S-Adenosyl-L-methionine + H+ <=> Hercynine + 3 S-Adenosyl-L-homocysteine (R01169, EC 2.1.1.44). Catalysed by L-histidine Nalpha-methyltransferase: egtD (PDM28_19065).
  trans,trans-Farnesyl diphosphate <=> di-trans,poly-cis-Undecaprenyl diphosphate. trans,trans-Farnesyl diphosphate + 8 Isopentenyl diphosphate <=> di-trans,poly-cis-Undecaprenyl diphosphate + 8 Diphosphate (R06447, EC 2.5.1.31). Catalysed by undecaprenyl diphosphate synthase: uppS (PDM28_06400).

This pathway is Biosynthesis of secondary metabolites - Stenotrophomonas aracearum.
KEGG pathway sarc01110
Class: Pathway map
